One subsystem of Lactobacillus plantarum strain E2C5 (Tjmoutinho/Lactobacillus), a genome-scale metabolic model of Lactiplantibacillus plantarum: 8 reactions and 9 genes.
The model file names no subsystems; reactions are grouped by the subsystem or pathway that their identifiers have in BiGG, VMH, KEGG or MetaCyc, so a group may be only a fragment of its pathway.

1. Nicotinamide amidohydrolase, EC 3.5.1.19, 3.5.1.4
   H2O + Nicotinamide => NH3 + Niacin  (cytosol)
   Genes: 1590_._194_._peg_._2765

2. Nicotinate D-ribonucleotide:diphosphate phosphoribosyltransferase, EC 2.4.2.11
   PPi + Nicotinate ribonucleotide <=> PRPP + Niacin  (cytosol)
   Genes: 1590_._194_._peg_._2637 or 1590_._194_._peg_._757

3. Nicotinate-nucleotide:pyrophosphate phosphoribosyltransferase (carboxylating), EC 2.4.2.19
   H+ + PRPP + Quinolinate => CO2 + PPi + Nicotinate ribonucleotide  (cytosol)
   Genes: 1590_._194_._peg_._1504

4. ATP:nicotinamide-nucleotide adenylyltransferase, EC 2.7.7.1, 2.7.7.18
   ATP + Nicotinate ribonucleotide <=> PPi + Deamido-NAD  (cytosol)
   Genes: 1590_._194_._peg_._2396 or 1590_._194_._peg_._2396

5. deamido-NAD+:ammonia ligase (AMP-forming), EC 6.3.1.5, 6.3.5.1
   ATP + NH3 + Deamido-NAD => NAD + PPi + AMP + 2 H+  (cytosol)
   Genes: 1590_._194_._peg_._758

6. ATP:N-ribosylnicotinamide 5'-phosphotransferase, EC 2.7.1.22
   ATP + N-Ribosylnicotinamide <=> ADP + H+ + Nicotinamide ribonucleotide  (cytosol)
   Genes: 1590_._194_._peg_._1760 or 1590_._194_._peg_._929

7. ATP:nicotinamide-nucleotide adenylyltransferase, EC 2.7.7.1, 2.7.7.18
   ATP + Nicotinamide ribonucleotide <=> NAD + PPi  (cytosol)
   Genes: 1590_._194_._peg_._2396

8. ATP:NAD+ 2'-phosphotransferase, EC 2.7.1.23
   ATP + NAD <=> NADP + ADP + H+  (cytosol)
   Genes: 1590_._194_._peg_._3703

Genes: 1590_._194_._peg_._1504, 1590_._194_._peg_._2765, 1590_._194_._peg_._2396, 1590_._194_._peg_._2637, 1590_._194_._peg_._757, 1590_._194_._peg_._1760, 1590_._194_._peg_._929, 1590_._194_._peg_._3703, 1590_._194_._peg_._758

Subsystem: Nicotinate and nicotinamide metabolism